Exchange and demand reactions in Gardnerella vaginalis
Subsystem of 2702.148 (emmamglass/bacterialvaginosis_interactions), a genome-scale metabolic model of Gardnerella vaginalis. It holds 68 reactions.

Boundary reactions, extracellular, both ways: L-ala-L-leu; 5-Methyltetrahydrofolate; Selenocysteine; Farnesylfarnesylgeraniol; Supraene; K+; UDP-N-acetylglucosamine; Mn2+; Dethiobiotin; Malonyl-CoA; Ca2+; L-alanine-D-glutamate-meso-2,6-diaminoheptanedioate-D-alanine; Celloheptaose; Acetyl-ACP; Sphinganine 1-phosphate; Tetrathionate; L-Prolinylglycine; Ala-Ala; FADH2; L-ala-L-his; 3-Methyl-2-oxobutanoate; hexadecanoyl-acp; Catechol; dAMP; Cl-; L-ala-L-gln; fe3; L-met-L-ala; tetracosanoate; Oxaloacetate; Co3+; fructoselysine; Citrate; Tetradecenoyl-CoA; Selenite; Na+; Mg; 3MOP; TPP; Farnesyldiphosphate; H+; methymenaquinol 7; Sulfite; H2O; L-Alanine; L-Arginine; L-Asparagine; L-Aspartate; L-Cysteine; L-Glutamine; L-Glutamate; Glycine; L-Histidine; L-Isoleucine; L-Leucine; L-Lysine; L-Methionine; L-Phenylalanine; L-Proline; L-Serine; L-Threonine; L-Tryptophan; L-Tyrosine; L-Valine; D-Glucose; Co2+; Fe2+.

Boundary reactions, cytosol, leaves the system: Biomass.